One subsystem of Generated from BioCyc Pathway/Genome Database (eriwitt/HelpColForPTools), a genome-scale metabolic model of an organism or community that the file does not name: 3 reactions and 2 genes.

- a 7,8-dihydrofolate + NADPH + H+ → a tetrahydrofolate + NADP+ in the CCO-CYTOSOL. 5,6,7,8-Tetrahydrofolate:NADP+ oxidoreductase (EC 1.5.1.3), no gene assigned.
- (7,8-dihydropterin-6-yl)methyl diphosphate + 4-aminobenzoate → 7,8-dihydropteroate + diphosphate in the CCO-CYTOSOL. 2-Amino-4-hydroxy-6-hydroxymethyl-7,8-dihydropteridine- (EC 2.5.1.15), encoded by Swol_0097.
- L-glutamate + 7,8-dihydropteroate + ATP → H+ + 7,8-dihydrofolate monoglutamate + phosphate + ADP in the CCO-CYTOSOL. 7,8-dihydropteroate:L-glutamate ligase (ADP-forming) (EC 6.3.2.12), encoded by Swol_1648.

Subsystem: tetrahydrofolate biosynthesis